One subsystem of Limosilactobacillus_frumenti_MAG_01_testmultiplegenomes (TheMEMOLab/SalmonMicrobialGenomeAtlas_SMGA), a genome-scale metabolic model of Limosilactobacillus frumenti: 4 reactions and 2 genes.

reaction | equation | compartment | EC | gene rule | PMID
Dimethylallyltranstransferase | Dimethylallyl diphosphate + Isopentenyl diphosphate => Geranyl diphosphate + Diphosphate | cytosol | 2.5.1.1 | - | -
Geranyltranstransferase | Geranyl diphosphate + Isopentenyl diphosphate => Farnesyl diphosphate + Diphosphate | cytosol | 2.5.1.10 | - | -
Farnesyltranstransferase (Trans, Trans, Cis-Geranylgeranyl Diphosphate-Generating) | Farnesyl diphosphate + Isopentenyl diphosphate => Diphosphate + trans,trans,cis-Geranylgeranyl diphosphate | cytosol | 2.5.1.- | Limosilactobacillus_frumenti_MAG_01__testmultiplegenomes.RAST.CDS.371 | -
(R)-Mevalonate:NADP+ Oxidoreductase (Coa Acylating) | Coenzyme A + (R)-mevalonate + 2 Nicotinamide adenine dinucleotide phosphate <=> 2 proton + Hydroxymethylglutaryl-CoA + 2 Nicotinamide adenine dinucleotide phosphate - reduced | cytosol | - | Limosilactobacillus_frumenti_MAG_01__testmultiplegenomes.RAST.CDS.768 | -

Genes: Limosilactobacillus_frumenti_MAG_01__testmultiplegenomes.RAST.CDS.371, Limosilactobacillus_frumenti_MAG_01__testmultiplegenomes.RAST.CDS.768

Subsystem: Cholesterol metabolism